L-Ndelta-acetylornithine biosynthesis in an organism or community that the file does not name
Subsystem of Oscillatoria-nigro-viridis (paromita98/RECONSTRUCTION-OF-GENOME-SCALE-METABOLIC-MODEL), a genome-scale metabolic model of an organism or community that the file does not name. It holds 9 reactions and 4 genes.

reaction | equation | compartment | EC | gene rule | PMID
rxn00394_c0: L-Arginine amidinohydrolase | H2O + L-Arginine -> Urea + Ornithine | cytosol | 3.5.3.1 | - | -
rxn00467_c0: L-Ornithine:2-oxo-acid aminotransferase | 2-Oxoglutarate + Ornithine <-> L-Glutamate + L-Glutamate5-semialdehyde | cytosol | 2.6.1.13 | - | -
rxn00179_c0: ATP:L-glutamate 5-phosphotransferase | ATP + L-Glutamate <-> ADP + L-Glutamyl 5-phosphate | cytosol | 2.7.2.11 | NC_019729_1_932798_931707 | -
rxn02373_c0: L-glutamate-5-semialdehyde:NADP+ 5-oxidoreductase (phosphorylating) | H+ + NADPH + L-Glutamyl 5-phosphate -> Phosphate + NADP + L-Glutamate5-semialdehyde | cytosol | 1.2.1.41 | NC_019729_1_1738316_1739470 or NC_019729_1_6005033_6003804 | -
rxn02374_c0: L-glutamate 5-semialdehyde dehydratase (spontaneous) | L-Glutamate5-semialdehyde -> H2O + H+ + 1-Pyrroline-5-carboxylate | cytosol | - | - | -
rxn00468_c0: L-ornithine:2-oxoglutarate aminotransferase | 2-Oxoglutarate + Ornithine -> H2O + H+ + L-Glutamate + 3,4-Dihydro-2H-Pyrrole-2-carboxylate | cytosol | 2.6.1.13 | - | -
rxn02990_c0: (S)-4-Amino-5-oxopentanoate:NADP+ 5-oxidoreductase | NADPH + L-Glutamyl 1-phosphate -> Phosphate + NADP + L-Glutamate1-semialdehyde | cytosol | 1.2.1.41 | NC_019729_1_1738316_1739470 or NC_019729_1_6005033_6003804 | -
rxn03424_c0: L-erythro-4-Hydroxyglutamate:NAD+ oxidoreductase | 2 H+ + NADH + 4-Hydroxy-L-glutamate <-> H2O + NAD + L-4-Hydroxyglutamatesemialdehyde | cytosol | 1.2.1.88, 1.5.1.12 | NC_019729_1_976207_977715 | -
rxn13741_c0: proline oxidase | L-Proline + Ubiquinone-8 -> H+ + 1-Pyrroline-5-carboxylate + Ubiquinol-8 | cytosol | 1.5.1.2 | - | -